Starch and sucrose metabolism in an organism or community that the file does not name
Subsystem of MEint1953_SEED_model (celawson87/reverseEcology), a genome-scale metabolic model of an organism or community that the file does not name. It holds 6 reactions and 4 genes.
The model file names no subsystems; reactions are grouped by the subsystem or pathway that their identifiers have in BiGG, VMH, KEGG or MetaCyc, so a group may be only a fragment of its pathway.

1. Maltose alpha-D-glucosylmutase (rxn01134_c0), EC 5.4.99.16
   Maltose ⇌ TRHL  (cytosol_0)
   Genes: MEint1953_CDS_1725

2. Amylomaltase (maltotriose) (rxn08126_c0), EC 2.4.1.25
   Maltose + Amylotriose ⇌ D-Glucose + Maltotetraose  (cytosol_0)
   Genes: MEint1953_CDS_1724

3. Amylomaltase (maltotetraose) (rxn08127_c0), EC 2.4.1.25
   Maltose + Maltotetraose ⇌ D-Glucose + Maltopentaose  (cytosol_0)
   Genes: MEint1953_CDS_1724

4. Amylomaltase (maltopentaose) (rxn08128_c0), EC 2.4.1.25
   Maltose + Maltopentaose ⇌ D-Glucose + Maltohexaose  (cytosol_0)
   Genes: MEint1953_CDS_1724

5. 1,4-beta-D-Glucan glucohydrolase (rxn00222_c0), EC 3.2.1.21
   H2O + CELB → 2 D-Glucose  (cytosol_0)
   Genes: MEint1953_CDS_1850 or MEint1953_CDS_2094

6. beta-D-Glucoside glucohydrolase (rxn00020_c0), EC 3.2.1.21
   H2O + CELB → 2 beta-D-Glucose  (cytosol_0)
   Genes: MEint1953_CDS_1850 or MEint1953_CDS_2094